Cardiolipin Biosynthesis CL(8:0/13:0/16:0/24:0) (SMP0305497)

Organism: Mus musculus
Category: Metabolite Pathway / Metabolic

Reactions among these elements:
1. Dihydroxyacetone phosphate + NADH => Glycerol 3-phosphate + NAD; enzyme: Glycerol-3-phosphate dehydrogenase [NAD(+)], cytoplasmic (Gpd1)
2. Octanoyl-CoA + Glycerol 3-phosphate => Coenzyme A + LysoPA(8:0/0:0); enzyme: Glycerol-3-phosphate acyltransferase (Gpam)
3. LysoPA(8:0/0:0) + Tridecanoyl-CoA => Coenzyme A + PA(8:0/13:0); enzyme: 1-Acyl-sn-glycerol-3-phosphate acyltransferase epsilon

Proteins:
Glycerol-3-phosphate dehydrogenase [NAD(+)], cytoplasmic (Gpd1, P13707); Glycerol-3-phosphate dehydrogenase [NAD(+)], cytoplasmic (Gpd1, Q5DTS5); 1-Acyl-sn-glycerol-3-phosphate acyltransferase epsilon (Agpat5, Q9D1E8); 1-acyl-sn-glycerol-3-phosphate acyltransferase epsilon (Agpat5, Q8CGN6); Phosphatidate cytidylyltransferase 2 (Cds2, Q99L43); Phosphatidate cytidylyltransferase 2 (Cds2, Q6NSU1); CDP-diacylglycerol--glycerol-3-phosphate 3-phosphatidyltransferase, mitochondrial (Pgs1, Q8BHF7); CDP-diacylglycerol--glycerol-3-phosphate 3-phosphatidyltransferase, mitochondrial (Pgs1, Q8R4R7); Phosphatidylglycerophosphatase and protein-tyrosine phosphatase 1 (Ptpmt1, Q66GT5); Phosphatidylglycerophosphatase and protein-tyrosine phosphatase 1 (Ptpmt1, Q9D622); Glycerol-3-phosphate acyltransferase; Cardiolipin synthase

Genes in the diagram:
Gpam, Crls1

Metabolites:
CDP-DG(16:0/24:0); Coenzyme A; Cytidine monophosphate; Cytidine triphosphate; Dihydroxyacetone phosphate; Glycerol 3-phosphate; Hydrogen Ion; LysoPA(8:0/0:0); NAD; NADH; Octanoyl-CoA; PA(8:0/13:0); PG(16:0/16:0); Phosphate; Pyrophosphate; Tridecanoyl-CoA; Water

Description:
Cardiolipin (CL) is an important component of the inner mitochondrial membrane where it constitutes about 20% of the total lipid composition. It is essential for the optimal function of numerous enzymes that are involved in mitochondrial energy metabolism (Wikipedia). Cardiolipin biosynthesis occurs mainly in the mitochondria, but there also exists an alternative synthesis route for CDP-diacylglycerol that takes place in the endoplasmic reticulum. This second route may supplement this pathway. All membrane-localized enzymes are coloured dark green in the image. First, dihydroxyacetone phosphate (or glycerone phosphate) from glycolysis is used by the cytosolic enzyme glycerol-3-phosphate dehydrogenase [NAD(+)] to synthesize sn-glycerol 3-phosphate. Second, the mitochondrial outer membrane enzyme glycerol-3-phosphate acyltransferase esterifies an acyl-group to the sn-1 position of sn-glycerol 3-phosphate to form 1-acyl-sn-glycerol 3-phosphate (lysophosphatidic acid or LPA). Third, the enzyme 1-acyl-sn-glycerol-3-phosphate acyltransferase converts LPA into phosphatidic acid (PA or 1,2-diacyl-sn-glycerol 3-phosphate) by esterifying an acyl-group to the sn-2 position of the glycerol backbone. PA is then transferred to the inner mitochondrial membrane to continue cardiolipin synthesis. Fourth, magnesium-dependent phosphatidate cytidylyltransferase catalyzes the conversion of PA into CDP-diacylglycerol. Fifth, CDP-diacylglycerol--glycerol-3-phosphate 3-phosphatidyltransferase synthesizes phosphatidylglycerophosphate (PGP). Sixth, phosphatidylglycerophosphatase and protein-tyrosine phosphatase dephosphorylates PGP to form phosphatidylglycerol (PG). Last, cardiolipin synthase catalyzes the synthesis of cardiolipin by transferring a phosphatidyl group from a second CDP-diacylglycerol to PG. It requires a divalent metal cation cofactor.

References:
PMID 3027100, PMID 3755721, PMID 3015943, PMID 1721057, PMID 16682971, PMID 16141072